Citrate cycle (TCA cycle) in Clostridium saccharoperbutylacetonicum N1-4(HMT)
Subsystem of KBase model GCF_000340885.1, a genome-scale metabolic model of Clostridium saccharoperbutylacetonicum N1-4(HMT). It holds 5 reactions and 6 genes.
The model file names no subsystems; reactions are grouped by the subsystem or pathway that their identifiers have in BiGG, VMH, KEGG or MetaCyc, so a group may be only a fragment of its pathway.

1. (S)-malate hydro-lyase (fumarate-forming) (rxn00799_c0), EC 4.2.1.2
   L-Malate <=> H2O + Fumarate  (cytosol)
   Genes: CSPA_RS01115 and CSPA_RS01120

2. Isocitrate:NADP+ oxidoreductase (decarboxylating) (rxn01387_c0), EC 1.1.1.42
   NADP + Isocitrate <=> NADPH + H+ + Oxalosuccinate  (cytosol)
   Genes: CSPA_RS21420

3. oxalosuccinate carboxy-lyase (2-oxoglutarate-forming) (rxn00199_c0), EC 1.1.1.42, 4.1.1.-
   H+ + Oxalosuccinate => CO2 + 2-Oxoglutarate  (cytosol)
   Genes: CSPA_RS21420

4. isocitrate hydro-lyase (cis-aconitate-forming) (rxn01388_c0), EC 4.2.1.3
   Isocitrate <=> H2O + cis-Aconitate  (cytosol)
   Genes: CSPA_RS21430 and CSPA_RS18140 and CSPA_RS00400

5. citrate hydro-lyase (cis-aconitate-forming) (rxn00974_c0), EC 4.2.1.3, 4.2.1.4
   Citrate <=> H2O + cis-Aconitate  (cytosol)
   Genes: CSPA_RS21430 and CSPA_RS18140 and CSPA_RS00400